One subsystem of output_orthofinder_from_HS (PaulineGHG/aucomana), a genome-scale metabolic model of an organism or community that the file does not name: 3 reactions and 3 genes.

1. prolipoprotein diacylglyceryl transferase
   an L-1-phosphatidyl-sn-glycerol + a [prolipoprotein]-L-cysteine → sn-glycerol 1-phosphate + H+ + a [prolipoprotein]-S-1,2-diacyl-sn-glyceryl-L-cysteine  (cytosol)
   Genes: ECIAI1_2936

2. signal peptidase II
   a [prolipoprotein]-S-1,2-diacyl-sn-glyceryl-L-cysteine + H2O → a lipoprotein signal peptide + an (S-diacyl-sn-glyceryl)-L-cysteinyl-[apolipoprotein]  (cytosol)
   Genes: ECIAI1_0028

3. apolipoprotein N-acyltransferase
   an (S-diacyl-sn-glyceryl)-L-cysteinyl-[apolipoprotein] + a phosphoglyceride → an N-acyl-(S-diacyl-sn-glyceryl)-L-cysteinyl-[lipoprotein] + a 1-lyso-phospholipid + H+  (cytosol)
   Genes: ECIAI1_0641

Subsystem: lipoprotein posttranslational modification